phaeogem Ectocarpus sp3 FEMALE: 3-phosphoinositide degradation
Organism: Ectocarpus
6 reactions and 35 genes.

1. 1-phosphatidyl-1D-myo-inositol-3,4,5-trisphosphate 3-phosphohydrolase (3.1.3.67-RXN)
   1-phosphatidyl-1D-myo-inositol 3,4,5-trisphosphate + H2O → a 1-phosphatidyl-1D-myo-inositol 4,5-bisphosphate + phosphate  (cytosol)
   Genes: (Ecto_sp3_F_contig459_11772_1) or (Ecto_sp3_F_contig1751_4844_1) or (Ecto_sp3_F_contig1751_4844_1 and Ecto_sp3_F_contig459_11772_1) or (Ecto_sp3_F_contig3511_9915_1 and Ecto_sp3_F_contig48429_12247_1) or (Ecto_sp3_F_contig4671_11930_1) or (Ecto_sp3_F_contig3511_9915_1)

2. IP3 phosphatase (PHOSPHATIDYLINOSITOL-BISPHOSPHATASE-RXN)
   a 1-phosphatidyl-1D-myo-inositol 4,5-bisphosphate + H2O → a 1-phosphatidyl-1D-myo-inositol 4-phosphate + phosphate  (cytosol)
   Genes: (Ecto_sp3_F_contig1356_2669_1) or (Ecto_sp3_F_contig1025_310_1) or (Ecto_sp3_F_contig794_16106_1) or (Ecto_sp3_F_contig11209_1062_1 and Ecto_sp3_F_contig11866_1528_1) or (Ecto_sp3_F_contig12812_2209_1) or (Ecto_sp3_F_contig2185_6580_1) or (Ecto_sp3_F_contig1520_3643_1) or (Ecto_sp3_F_contig2974_8767_1) or (Ecto_sp3_F_contig11866_1528_1) or (Ecto_sp3_F_contig9337_17463_1) or (Ecto_sp3_F_contig54982_13236_1) or (Ecto_sp3_F_contig585_13764_1) or (Ecto_sp3_F_contig5613_13420_1) or (Ecto_sp3_F_contig794_16106_1 and Ecto_sp3_F_contig12812_2209_1 and Ecto_sp3_F_contig54982_13236_1)

3. phosphatidylinositol-3,4,5-trisphosphate 5-phosphatase (RXN-10036)
   1-phosphatidyl-1D-myo-inositol 3,4,5-trisphosphate + H2O → a 1-phosphatidyl-1D-myo-inositol 3,4-bisphosphate + phosphate  (cytosol)
   Genes: (Ecto_sp3_F_contig1025_310_1) or (Ecto_sp3_F_contig459_11772_1) or (Ecto_sp3_F_contig2974_8767_1) or (Ecto_sp3_F_contig1751_4844_1 and Ecto_sp3_F_contig459_11772_1)

4. 1-phosphatidyl-1D-myo-inositol-3,4-bisphosphate 4-phosphohydrolase (3.1.3.66-RXN)
   a 1-phosphatidyl-1D-myo-inositol 3,4-bisphosphate + H2O → a 1-phosphatidyl-1D-myo-inositol 3-phosphate + phosphate  (cytosol)
   Genes: Ecto_sp3_F_contig8637_16817_1 and Ecto_sp3_F_contig12319_1855_1

5. 1-phosphatidyl-1D-myo-inositol-3-phosphate 3-phosphohydrolase (PHOSPHATIDYLINOSITOL-3-PHOSPHATASE-RXN)
   a 1-phosphatidyl-1D-myo-inositol 3-phosphate + H2O → a 1-phosphatidyl-1D-myo-inositol + phosphate  (cytosol)
   Genes: (Ecto_sp3_F_contig5060_12587_1) or (Ecto_sp3_F_contig3053_8962_1) or (Ecto_sp3_F_contig6378_14424_1) or (Ecto_sp3_F_contig27951_8335_1) or (Ecto_sp3_F_contig1560_3883_1) or (Ecto_sp3_F_contig7925_16088_1) or (Ecto_sp3_F_contig2436_7341_1) or (Ecto_sp3_F_contig1520_3643_1) or (Ecto_sp3_F_contig7533_15687_1) or (Ecto_sp3_F_contig13284_2502_1) or (Ecto_sp3_F_contig5060_12587_1 and Ecto_sp3_F_contig10810_745_1) or (Ecto_sp3_F_contig1321_2454_1) or (Ecto_sp3_F_contig762_15784_1) or (Ecto_sp3_F_contig21599_6490_1) or (Ecto_sp3_F_contig34961_9883_1) or (Ecto_sp3_F_contig23641_7144_1) or (Ecto_sp3_F_contig4671_11930_1)

6. RXN-10947
   a 1-phosphatidyl-1D-myo-inositol 3,4-bisphosphate + H2O → a 1-phosphatidyl-1D-myo-inositol 4-phosphate + phosphate  (cytosol)
   Genes: (Ecto_sp3_F_contig1751_4844_1) or (Ecto_sp3_F_contig459_11772_1) or (Ecto_sp3_F_contig3511_9915_1 and Ecto_sp3_F_contig48429_12247_1) or (Ecto_sp3_F_contig4671_11930_1) or (Ecto_sp3_F_contig3511_9915_1) or (Ecto_sp3_F_contig1751_4844_1 and Ecto_sp3_F_contig459_11772_1)